Pentose and glucuronate interconversions in Mycobacterium bovis BCG str. Mexico
Subsystem of Path2Models BMID000000140279, a genome-scale metabolic model of Mycobacterium bovis BCG str. Mexico. It holds 4 reactions and 7 genes.
The model assigns no subsystems; reactions are grouped by the KEGG pathway of their KEGG reaction, so a group may be only a fragment of its pathway. Arrows are two-way because the pipeline did not curate directions.

- D-xylulose 5-phosphate(2-) <-> D-ribulose 5-phosphate(2-) in the intracellular. D-Ribulose-5-phosphate 3-epimerase (EC 5.1.3.1), encoded by BCGMEX_1441 or MetaCyc_GJXR_1463_MONOMER. KEGG R01529.
- H(+) + D-xylulose 5-phosphate(2-) + ADP <-> ATP + D-Xylulose in the intracellular. ATP:D-xylulose 5-phosphotransferase (EC 2.7.1.17), encoded by BCGMEX_0750. KEGG R01639.
- H(+) + diphosphate(3-) + UDP-D-glucose(2-) <-> H(+) + UTP (3-) + alpha-D-glucose 1-phosphate(2-) in the intracellular. UTP:alpha-D-glucose-1-phosphate uridylyltransferase (EC 2.7.7.9), encoded by BCGMEX_1020 or MetaCyc_GJXR_1034_MONOMER. KEGG R00289.
- H2O + UDP-D-glucose(2-) + 2 NAD(+) <-> 3 H(+) + 2 NADH(2-) + UDP-alpha-D-glucuronate(3-) in the intracellular. UDP-glucose:NAD+ 6-oxidoreductase (EC 1.1.1.22), encoded by BCGMEX_0332 or MetaCyc_GJXR_336_MONOMER. KEGG R00286.